EMBL GEMs Rhodopseudomonas palustris CGA009: Aromatic Compound degradation
Organism: Rhodopseudomonas palustris CGA009
6 reactions and 5 genes.
The model file names no subsystems; reactions are grouped by the subsystem or pathway that their identifiers have in BiGG, VMH, KEGG or MetaCyc, so a group may be only a fragment of its pathway.

- ATP + CoA + 4 H+ + Benzoate -> AMP + Diphosphate + Benzoyl-CoA in the cytosol. Benzoate CoA ligase (EC 6.2.1.25), encoded by WP_011156236.1.
- CoA + 4 H+ + O-Succinylbenzoyl-CoA <-> Succinyl-CoA + Benzoyl-CoA in the cytosol. Benzoylsuccinyl-CoA thiolase, no gene assigned.
- 4 H+ + Succinyl-CoA + Benzoate <-> Succinate + Benzoyl-CoA in the cytosol. Succinyl:benzoate CoA transferase, encoded by I8G32_RS23540 [WP_011160084_1].
- 4-Hydroxybenzoate + Succinyl-CoA <-> Succinate + 4 hydroxybenoyl CoA in the cytosol. Succinyl:4-hydroxybenzoate CoA transferase, encoded by I8G32_RS23540 [WP_011160084_1].
- 6 H+ + 4 hydroxybenoyl CoA + Ferredoxin (reduced form 4:2) -> H2O + Benzoyl-CoA + Ferredoxin (oxidized form 4:2) in the cytosol. 4-hydroxybenzoylCoA reducatse, encoded by WP_011156237.1 and WP_011156238.1 and I8G32_RS19570 [WP_011159340_1].
- 4-Hydroxybenzoate + ATP + CoA -> AMP + Diphosphate + 4 hydroxybenoyl CoA in the cytosol. 4-hydroxybenzoate--coenzyme A ligase (EC 6.2.1.27), encoded by WP_011156236.1.